A KEGG organism pathway
Organism: Serratia ficaria (Prokaryotes > Bacteria > Enterobacteria > Serratia) (part 6 of 10)
The steps and any description are KEGG's general ones. This genome's genes are matched to them by orthology.

Reaction sequence 90:
6. 2-Amino-3-carboxymuconate semialdehyde <=> Quinolinate. Quinolinate + H2O <=> 2-Amino-3-carboxymuconate semialdehyde (R04293). Non-enzymatic.
7. Quinolinate <=> Nicotinate D-ribonucleotide. Reaction R03348 (nadC), as in step 3 of reaction sequence 25.
8. Nicotinate D-ribonucleotide <=> Deamino-NAD+. Reaction R03005 (nadD, nadR), as in step 4 of reaction sequence 25.
9. Deamino-NAD+ <=> NAD+. Reaction R00257 (nadE), as in step 5 of reaction sequence 25.

Reaction sequence 91 (genes listed for only part of it):
1. 3,4-Dihydroxyphenylacetate <=> 2-Hydroxy-5-carboxymethylmuconate semialdehyde. Reaction R03303. No gene is listed for this step.
2. 2-Hydroxy-5-carboxymethylmuconate semialdehyde <=> 5-Carboxymethyl-2-hydroxymuconate. 2-Hydroxy-5-carboxymethylmuconate semialdehyde + NAD+ + H2O <=> 5-Carboxymethyl-2-hydroxymuconate + NADH + H+ (R04418, EC 1.2.1.60). Catalysed by 5-carboxymethyl-2-hydroxymuconic-semialdehyde dehydrogenase: betB_1 (SAMEA4384070_0654).
3. 5-Carboxymethyl-2-hydroxymuconate <=> 5-Carboxy-2-oxohept-3-enedioate (R04379, EC 5.3.3.10). Catalysed by 5-carboxymethyl-2-hydroxymuconate isomerase: hpcD (SAMEA4384070_0656).
4. 5-Carboxy-2-oxohept-3-enedioate <=> 2-Hydroxyhepta-2,4-dienedioate. 5-Carboxy-2-oxohept-3-enedioate <=> 2-Hydroxyhepta-2,4-dienedioate + CO2 (R04380, EC 4.1.1.68). Catalysed by 5-oxopent-3-ene-1,2,5-tricarboxylate decarboxylase / 2-hydroxyhepta-2,4-diene-1,7-dioate isomerase: hpcE_1 (SAMEA4384070_0652), hpcE_2 (SAMEA4384070_0653).
5. 2-Hydroxyhepta-2,4-dienedioate <=> 2-Oxohept-3-enedioate. 2-Oxohept-3-enedioate <=> 2-Hydroxyhepta-2,4-dienedioate (R04134, EC 5.3.3.-). Catalysed by 5-oxopent-3-ene-1,2,5-tricarboxylate decarboxylase / 2-hydroxyhepta-2,4-diene-1,7-dioate isomerase: hpcE_1, hpcE_2.

Reaction sequence 92 (genes listed for only part of it):
1. D-Galacturonate <=> D-Tagaturonate (R01983, EC 5.3.1.12). Catalysed by glucuronate isomerase: uxaC.
2. D-Tagaturonate <=> D-Altronate. Reaction R02555. No gene is listed for this step.
3. D-Altronate <=> 2-Dehydro-3-deoxy-D-gluconate. D-Altronate <=> 2-Dehydro-3-deoxy-D-gluconate + H2O (R01540, EC 4.2.1.7). Catalysed by altronate hydrolase: garD_2 (SAMEA4384070_4284).
4. 2-Dehydro-3-deoxy-D-gluconate <=> 2-Dehydro-3-deoxy-6-phospho-D-gluconate. Reaction R01541 (ydjH_1, ydjH_5), as in step 4 of reaction sequence 39.
5. 2-Dehydro-3-deoxy-6-phospho-D-gluconate <=> Pyruvate + D-Glyceraldehyde 3-phosphate. Reaction R05605 (eda_1, eda_2), as in step 5 of reaction sequence 39.

Reaction sequence 93 (genes listed for only part of it):
1. L-Methionine <=> S-Adenosyl-L-methionine. Reaction R00177 (metK), as in step 1 of reaction sequence 8.
2. S-Adenosyl-L-methionine <=> S-Adenosyl-L-homocysteine. Reaction R10404. No gene is listed for this step.
3. S-Adenosyl-L-homocysteine <=> S-Ribosyl-L-homocysteine. S-Adenosyl-L-homocysteine + H2O <=> S-Ribosyl-L-homocysteine + Adenine (R00194, EC 3.2.2.9). Catalysed by adenosylhomocysteine nucleosidase: mtnN_1, mtnN_2.
4. S-Ribosyl-L-homocysteine <=> L-Homocysteine. S-Ribosyl-L-homocysteine <=> (S)-4,5-Dihydroxypentane-2,3-dione + L-Homocysteine (R01291, EC 4.4.1.21). Catalysed by S-ribosylhomocysteine lyase: luxS (SAMEA4384070_0888).
5. L-Homocysteine <=> L-Cystathionine. Reaction R10305. No gene is listed for this step.
6. L-Cystathionine <=> L-Cysteine. L-Cystathionine + H2O <=> L-Cysteine + Ammonia + 2-Oxobutanoate (R01001, EC 4.4.1.1). Catalysed by cystathionine gamma-lyase: metC_1 (SAMEA4384070_1670).

Reaction sequence 94 (genes listed for only part of it):
1. L-Glutamate <=> 4-Aminobutanoate. Reaction R00261. No gene is listed for this step.
2. 4-Aminobutanoate <=> Succinate semialdehyde. 4-Aminobutanoate + 2-Oxoglutarate <=> Succinate semialdehyde + L-Glutamate (R01648, EC 2.6.1.19). Catalysed by 4-aminobutyrate aminotransferase: puuE (SAMEA4384070_4272).
3. Succinate semialdehyde <=> Succinate. Succinate semialdehyde + NAD+ + H2O <=> Succinate + NADH + H+ (R00713, EC 1.2.1.16). Catalysed by succinate-semialdehyde dehydrogenase / glutarate-semialdehyde dehydrogenase: gabD_1 (SAMEA4384070_2508), gabD_2 (SAMEA4384070_2589), gabD_3 (SAMEA4384070_3142), gabD_4 (SAMEA4384070_4271). Alternatively: Succinate semialdehyde + NADP+ + H2O <=> Succinate + NADPH + H+ (R00714, EC 1.2.1.16, 1.2.1.79). Catalysed by succinate-semialdehyde dehydrogenase / glutarate-semialdehyde dehydrogenase: gabD_1, gabD_2, gabD_3, gabD_4.

Reaction sequence 95 (genes listed for only part of it):
1. Tetrahydrofolate <=> 5,10-Methylenetetrahydrofolate. 5,10-Methylenetetrahydrofolate + Glycine + H2O <=> Tetrahydrofolate + L-Serine (R00945, EC 2.1.2.1). Catalysed by glycine hydroxymethyltransferase: glyA (SAMEA4384070_3748).
2. 5,10-Methylenetetrahydrofolate <=> 5,10-Methenyltetrahydrofolate. 5,10-Methylenetetrahydrofolate + NADP+ <=> 5,10-Methenyltetrahydrofolate + NADPH (R01220, EC 1.5.1.5). Catalysed by methylenetetrahydrofolate dehydrogenase (NADP+) / methenyltetrahydrofolate cyclohydrolase: folD (SAMEA4384070_1197).
3. 5,10-Methenyltetrahydrofolate <=> 10-Formyltetrahydrofolate. 5,10-Methenyltetrahydrofolate + H2O <=> 10-Formyltetrahydrofolate + H+ (R01655, EC 3.5.4.9). Catalysed by methylenetetrahydrofolate dehydrogenase (NADP+) / methenyltetrahydrofolate cyclohydrolase: folD.
4. 10-Formyltetrahydrofolate <=> Tetrahydrofolate. Reaction R00943. No gene is listed for this step.

Reaction sequence 96 (genes listed for only part of it):
1. Pyruvate <=> (R)-2-Methylmalate. Reaction R07399. No gene is listed for this step.
2. (R)-2-Methylmalate <=> 2-Methylmaleate. (R)-2-Methylmalate <=> 2-Methylmaleate + H2O (R03896, EC 4.2.1.35). Catalysed by 3-isopropylmalate/(R)-2-methylmalate dehydratase large subunit: leuC1; 3-isopropylmalate/(R)-2-methylmalate dehydratase small subunit: leuD1.
3. 2-Methylmaleate <=> D-erythro-3-Methylmalate. 2-Methylmaleate + H2O <=> D-erythro-3-Methylmalate (R03898, EC 4.2.1.35). Catalysed by 3-isopropylmalate/(R)-2-methylmalate dehydratase large subunit: leuC1; 3-isopropylmalate/(R)-2-methylmalate dehydratase small subunit: leuD1.
4. D-erythro-3-Methylmalate <=> 2-Oxobutanoate. 2-Oxobutanoate + CO2 + NADH + H+ <=> D-erythro-3-Methylmalate + NAD+ (R00994, EC 1.1.1.85). Catalysed by 3-isopropylmalate dehydrogenase: leuB.

Reaction sequence 97 (genes listed for only part of it):
1. Ascorbate <=> L-Ascorbate 6-phosphate. Protein N(pi)-phospho-L-histidine + Ascorbate <=> Protein histidine + L-Ascorbate 6-phosphate (R07671, EC 2.7.1.194). Catalysed by ascorbate PTS system EIIA or EIIAB component: ulaC_1 (SAMEA4384070_2322), ulaC_2 (SAMEA4384070_3440); ascorbate PTS system EIIB component: SAMEA4384070_2326, SAMEA4384070_3439; ascorbate PTS system EIIC component: ulaA_1 (SAMEA4384070_2325), ulaA_2 (SAMEA4384070_3438).
2. L-Ascorbate 6-phosphate <=> 3-Dehydro-L-gulonate 6-phosphate. Reaction R07677. No gene is listed for this step.
3. 3-Dehydro-L-gulonate 6-phosphate <=> L-Xylulose 5-phosphate. Reaction R07125. No gene is listed for this step.
4. L-Xylulose 5-phosphate <=> L-Ribulose 5-phosphate. L-Ribulose 5-phosphate <=> L-Xylulose 5-phosphate (R03244, EC 5.1.3.22). Catalysed by L-ribulose-5-phosphate 3-epimerase: ulaE (SAMEA4384070_3312).
5. L-Ribulose 5-phosphate <=> D-Xylulose 5-phosphate (R05850, EC 5.1.3.4). Catalysed by L-ribulose-5-phosphate 4-epimerase: araD_1 (SAMEA4384070_2688), araD_2 (SAMEA4384070_3311).

Reaction sequence 98 (genes listed for only part of it):
1. Dimethylallyl diphosphate + Isopentenyl diphosphate <=> Geranyl diphosphate. Dimethylallyl diphosphate + Isopentenyl diphosphate <=> Diphosphate + Geranyl diphosphate (R01658, EC 2.5.1.1). Catalysed by farnesyl diphosphate synthase: ispA (SAMEA4384070_1103).
2. Geranyl diphosphate + Isopentenyl diphosphate <=> trans,trans-Farnesyl diphosphate. Geranyl diphosphate + Isopentenyl diphosphate <=> Diphosphate + trans,trans-Farnesyl diphosphate (R02003, EC 2.5.1.10). Catalysed by farnesyl diphosphate synthase: ispA.
3. trans,trans-Farnesyl diphosphate + Isopentenyl diphosphate <=> Geranylgeranyl diphosphate. Reaction R02061. No gene is listed for this step.

Reaction sequence 99 (genes listed for only part of it):
1. Sedoheptulose 7-phosphate <=> D-glycero-alpha-D-manno-Heptose 7-phosphate (R09769, EC 5.3.1.28). Catalysed by D-sedoheptulose 7-phosphate isomerase: gmhA.
2. D-glycero-alpha-D-manno-Heptose 7-phosphate <=> D-glycero-alpha-D-manno-Heptose 1,7-bisphosphate. Reaction R09770. No gene is listed for this step.
3. D-glycero-alpha-D-manno-Heptose 1,7-bisphosphate <=> D-glycero-alpha-D-manno-Heptose 1-phosphate. D-glycero-alpha-D-manno-Heptose 1,7-bisphosphate + H2O <=> D-glycero-alpha-D-manno-Heptose 1-phosphate + Orthophosphate (R09771, EC 3.1.3.83). Catalysed by D-glycero-D-manno-heptose 1,7-bisphosphate phosphatase: gmhB.
4. D-glycero-alpha-D-manno-Heptose 1-phosphate <=> GDP-D-glycero-alpha-D-manno-heptose. Reaction R09772. No gene is listed for this step.

Further reactions:
3-Hydroxypropionyl-CoA <=> Propenoyl-CoA. 3-Hydroxypropionyl-CoA <=> Propenoyl-CoA + H2O (R03045, EC 4.2.1.17). Catalysed by enoyl-CoA hydratase: echA8_1; 3-hydroxyacyl-CoA dehydrogenase / enoyl-CoA hydratase / 3-hydroxybutyryl-CoA epimerase: fadJ; 3-hydroxyacyl-CoA dehydrogenase / enoyl-CoA hydratase / 3-hydroxybutyryl-CoA epimerase / enoyl-CoA isomerase: fadB.
Propenoyl-CoA <=> Propanoyl-CoA. Propanoyl-CoA + NADP+ <=> Propenoyl-CoA + NADPH + H+ (R00919, EC 1.3.1.-). Catalysed by acrylyl-CoA reductase (NADPH): yhdH (SAMEA4384070_4376).
Acetaldehyde <=> Acetyl-CoA. Acetaldehyde + CoA + NAD+ <=> Acetyl-CoA + NADH + H+ (R00228, EC 1.2.1.10). Catalysed by acetaldehyde dehydrogenase / alcohol dehydrogenase: adhE (SAMEA4384070_2744).
3-Oxo-OPC8-CoA <=> OPC6-CoA. OPC6-CoA + Acetyl-CoA <=> CoA + 3-Oxo-OPC8-CoA (R07891, EC 2.3.1.16). Catalysed by acetyl-CoA acyltransferase: fadA, fadI.
3-Oxo-OPC6-CoA <=> OPC4-CoA. OPC4-CoA + Acetyl-CoA <=> CoA + 3-Oxo-OPC6-CoA (R07895, EC 2.3.1.16). Catalysed by acetyl-CoA acyltransferase: fadA, fadI.
3-Oxo-OPC4-CoA <=> (+)-7-Isojasmonic acid CoA. (+)-7-Isojasmonic acid CoA + Acetyl-CoA <=> CoA + 3-Oxo-OPC4-CoA (R07899, EC 2.3.1.16). Catalysed by acetyl-CoA acyltransferase: fadA, fadI.
2-Oxoglutarate <=> L-Glutamate. L-Glutamate + NADP+ + H2O <=> 2-Oxoglutarate + Ammonia + NADPH + H+ (R00248, EC 1.4.1.13, 1.4.1.3, 1.4.1.4). Catalysed by glutamate dehydrogenase (NAD(P)+): gdhA_1 (SAMEA4384070_2521); glutamate dehydrogenase (NADP+): gdhA_2 (SAMEA4384070_4647); glutamate synthase (NADPH) large chain: gltB_2 (SAMEA4384070_4309); glutamate synthase (NADPH) small chain: gltD (SAMEA4384070_4310).
D-Erythrose 4-phosphate + Glycerone phosphate <=> Sedoheptulose 1,7-bisphosphate. Sedoheptulose 1,7-bisphosphate <=> Glycerone phosphate + D-Erythrose 4-phosphate (R01829, EC 4.1.2.13). Catalysed by fructose-bisphosphate aldolase, class II: fbaA_1, fbaA_2; fructose-bisphosphate aldolase, class I: fbaB.
trans-Anhydromevalonate 5-phosphate <=> Isopentenyl phosphate. trans-Anhydromevalonate 5-phosphate <=> Isopentenyl phosphate + CO2 (R12895, EC 4.1.1.126). Catalysed by flavin prenyltransferase: pad1.
5-Oxopentanoate <=> Glutarate. 5-Oxopentanoate + NAD+ + H2O <=> Glutarate + NADH + H+ (R02401, EC 1.2.1.20). Catalysed by succinate-semialdehyde dehydrogenase / glutarate-semialdehyde dehydrogenase: gabD_1, gabD_2, gabD_3, gabD_4.
L-Lysine <=> D-Lysine (R00460, EC 5.1.1.10). Catalysed by amino-acid racemase: ygeA (SAMEA4384070_3541).
Delta1-Piperideine-2-carboxylate <=> L-Pipecolate. L-Pipecolate + NADP+ <=> Delta1-Piperideine-2-carboxylate + NADPH + H+ (R02203, EC 1.5.1.21). Catalysed by delta1-piperideine-2-carboxylate reductase: ybiC_1 (SAMEA4384070_1859).
2-Oxoadipate <=> (R)-2-Hydroxyglutarate. 2-Oxoadipate + Oxygen <=> (R)-2-Hydroxyglutarate + CO2 (R13011, EC 1.13.11.93). Catalysed by 2-oxoadipate dioxygenase/decarboxylase: SAMEA4384070_1753.
(R)-2-Hydroxyglutarate <=> 2-Oxoglutarate (R13036, EC 1.1.-.-). Catalysed by (R)-2-hydroxyglutarate dehydrogenase: SAMEA4384070_2235.
Hydroxypyruvate <=> D-Glycerate. D-Glycerate + NAD+ <=> Hydroxypyruvate + NADH + H+ (R01388, EC 1.1.1.81). Catalysed by glyoxylate/hydroxypyruvate/2-ketogluconate reductase: ghrB_1 (SAMEA4384070_0023); glyoxylate/hydroxypyruvate reductase: ghrA_1 (SAMEA4384070_0390), ghrA_2 (SAMEA4384070_1971).
D-Glycerate <=> 2-Phospho-D-glycerate. D-Glycerate + ATP <=> 2-Phospho-D-glycerate + ADP (R08572, EC 2.7.1.165). Catalysed by glycerate 2-kinase: glxK_1 (SAMEA4384070_0821), glxK_2 (SAMEA4384070_1169).
2-Phosphoglycolate <=> Glycolate. 2-Phosphoglycolate + H2O <=> Glycolate + Orthophosphate (R01334, EC 3.1.3.18). Catalysed by phosphoglycolate phosphatase: gph (SAMEA4384070_4559).
Hydroxypyruvate <=> D-Glycerate. D-Glycerate + NADP+ <=> Hydroxypyruvate + NADPH + H+ (R01392, EC 1.1.1.79, 1.1.1.81). Catalysed by glyoxylate/hydroxypyruvate/2-ketogluconate reductase: ghrB_1; glyoxylate/hydroxypyruvate reductase: ghrA_1, ghrA_2.
Uridine <=> alpha-D-Ribose 1-phosphate. Uridine + Orthophosphate <=> Uracil + alpha-D-Ribose 1-phosphate (R01876, EC 2.4.2.2, 2.4.2.3). Catalysed by uridine phosphorylase: udp (SAMEA4384070_0218); purine/pyrimidine-nucleoside phosphorylase: SAMEA4384070_1061.
D-Xylulose <=> D-Xylulose 5-phosphate. ATP + D-Xylulose <=> ADP + D-Xylulose 5-phosphate (R01639, EC 2.7.1.17). Catalysed by xylulokinase: xylB_1 (SAMEA4384070_0063), xylB_3 (SAMEA4384070_2618).
Cob(II)yrinate a,c diamide <=> Adenosyl cobyrinate a,c diamide. 2 ATP + 2 Cob(II)yrinate a,c diamide + [Reduced NADPH---hemoprotein reductase] <=> 2 Triphosphate + 2 Adenosyl cobyrinate a,c diamide + [Oxidized NADPH---hemoprotein reductase] (R12184, EC 2.5.1.17). Catalysed by cob(I)alamin adenosyltransferase: btuR (SAMEA4384070_2706).
trans-Cinnamate <=> cis-3-(3-Carboxyethenyl)-3,5-cyclohexadiene-1,2-diol. trans-Cinnamate + Oxygen + NADH + H+ <=> cis-3-(3-Carboxyethenyl)-3,5-cyclohexadiene-1,2-diol + NAD+ (R06783, EC 1.14.12.19). Catalysed by 3-phenylpropionate/trans-cinnamate dioxygenase ferredoxin reductase component: thcD_3 (SAMEA4384070_4078).
4-Methylbenzyl alcohol <=> p-Tolualdehyde. 4-Methylbenzyl alcohol + NAD+ <=> p-Tolualdehyde + NADH + H+ (R05282, EC 1.1.1.90). Catalysed by aryl-alcohol dehydrogenase: xylB_2 (SAMEA4384070_1489).
2-Methylbenzyl alcohol <=> 2-Methylbenzaldehyde. 2-Methylbenzyl alcohol + NAD+ <=> 2-Methylbenzaldehyde + NADH + H+ (R05348, EC 1.1.1.90). Catalysed by aryl-alcohol dehydrogenase: xylB_2.
3-Methylbenzyl alcohol <=> 3-Methylbenzaldehyde. 3-Methylbenzyl alcohol + NAD+ <=> 3-Methylbenzaldehyde + NADH + H+ (R05347, EC 1.1.1.90). Catalysed by aryl-alcohol dehydrogenase: xylB_2.
3,4-Dihydroxy-L-phenylalanine <=> 4,5-seco-Dopa. 3,4-Dihydroxy-L-phenylalanine + Oxygen <=> 4,5-seco-Dopa (R08836, EC 1.13.11.-). Catalysed by 4,5-DOPA dioxygenase extradiol: ygiD (SAMEA4384070_4246).
Coproporphyrin III <=> Fe-coproporphyrin III. Fe-coproporphyrin III + 2 H+ <=> Coproporphyrin III + Fe2+ (R11329, EC 4.99.1.9). Catalysed by protoporphyrin/coproporphyrin ferrochelatase: hemH.
L-Leucine <=> 4-Methyl-2-oxopentanoate. L-Leucine + 2-Oxoglutarate <=> 4-Methyl-2-oxopentanoate + L-Glutamate (R01090, EC 2.6.1.42). Catalysed by branched-chain amino acid aminotransferase: ilvE.
Oxaloacetate <=> L-Aspartate. L-Aspartate + 2-Oxoglutarate <=> Oxaloacetate + L-Glutamate (R00355, EC 2.6.1.1). Catalysed by aspartate aminotransferase: SAMEA4384070_2046; aspartate aminotransferase: aspC_2.
Pyruvate <=> L-Alanine. L-Alanine + 2-Oxoglutarate <=> Pyruvate + L-Glutamate (R00258, EC 2.6.1.2). Catalysed by alanine-synthesizing transaminase: SAMEA4384070_3426.
N-Acetyl-L-citrulline <=> L-Citrulline. N-Acetyl-L-citrulline + H2O <=> Acetate + L-Citrulline (R09107, EC 3.5.1.16). Catalysed by acetylornithine deacetylase: argE.
Anthraniloyl-CoA <=> 2-Methylquinolin-4-ol. Anthraniloyl-CoA + 2 Malonyl-CoA <=> 2-Methylquinolin-4-ol + 3 CO2 + 3 CoA (R12049, EC 2.3.1.-). Catalysed by acyl carrier protein: SAMEA4384070_0920, acpP_1 (SAMEA4384070_0921), acpP_2 (SAMEA4384070_1941), SAMEA4384070_3982.
Indoleglycerol phosphate <=> Indole. Indoleglycerol phosphate <=> Indole + D-Glyceraldehyde 3-phosphate (R02340, EC 4.2.1.20). Catalysed by tryptophan synthase alpha chain: trpA; tryptophan synthase beta chain: trpB.
Acetate <=> Acetyl-CoA. ATP + Acetate + CoA <=> AMP + Diphosphate + Acetyl-CoA (R00235, EC 6.2.1.1). Catalysed by acetyl-CoA synthetase: acs (SAMEA4384070_0292).
5,10-Methylenetetrahydrofolate <=> 5-Methyltetrahydrofolate. 5-Methyltetrahydrofolate + NAD+ <=> 5,10-Methylenetetrahydrofolate + NADH + H+ (R07168, EC 1.5.1.54). Catalysed by methylenetetrahydrofolate reductase (NADH): metF (SAMEA4384070_4718).
L-4-Hydroxyphenylglycine + L-Arginine + L-Serine <=> Nocardicin G. 5 ATP + 3 L-4-Hydroxyphenylglycine + L-Arginine + L-Serine + H2O <=> 5 AMP + 5 Diphosphate + Nocardicin G + L-4-Hydroxyphenylglycyl-L-arginine (R10880). Catalysed by MbtH protein: mbtH_1 (SAMEA4384070_0302), mbtH_2 (SAMEA4384070_1828).
L-Lysine <=> Cadaverine. L-Lysine <=> Cadaverine + CO2 (R00462, EC 4.1.1.18). Catalysed by lysine decarboxylase: ldcC (SAMEA4384070_3887).
5-Aminopentanal <=> 5-Aminopentanoate. 5-Aminopentanal + NAD+ + H2O <=> 5-Aminopentanoate + NADH + H+ (R12215, EC 1.2.1.19). Catalysed by aminobutyraldehyde dehydrogenase: prr_1 (SAMEA4384070_3752), prr_2 (SAMEA4384070_3757).
Thiamin monophosphate <=> Thiamine. Thiamin monophosphate + H2O <=> Thiamine + Orthophosphate (R02135, EC 3.1.3.1, 3.1.3.100). Catalysed by alkaline phosphatase: phoA; ribosome biogenesis GTPase / thiamine phosphate phosphatase: rsgA (SAMEA4384070_0440).
3-Ureidopropionate <=> beta-Alanine. 3-Ureidopropionate + H2O <=> beta-Alanine + CO2 + Ammonia (R00905, EC 3.5.1.6). Catalysed by beta-ureidopropionase / N-carbamoyl-L-amino-acid hydrolase: amaB_1 (SAMEA4384070_0391), amaB_2 (SAMEA4384070_2600).
(R)-3-Ureidoisobutyrate <=> (R)-3-Amino-2-methylpropanoate. (R)-3-Ureidoisobutyrate + H2O <=> (R)-3-Amino-2-methylpropanoate + CO2 + Ammonia (R04666, EC 3.5.1.6). Catalysed by beta-ureidopropionase / N-carbamoyl-L-amino-acid hydrolase: amaB_1, amaB_2.
L-Threonine <=> 2-Oxobutanoate. L-Threonine <=> 2-Oxobutanoate + Ammonia (R00996, EC 4.3.1.19). Catalysed by threonine dehydratase: tdcB_1 (SAMEA4384070_0007), ilvA (SAMEA4384070_4681).
(Gal)1 (GlcNAc)2 (S)1 <=> (Gal)1 (GlcNAc)1 (S)1. G13074 + H2O <=> G01391 + N-Acetyl-D-glucosamine (R07809, EC 3.2.1.52). Catalysed by hexosaminidase: exo_I (SAMEA4384070_0559), chb (SAMEA4384070_1287).
(Gal)1 (GlcNAc)2 (S)2 <=> (Gal)1 (GlcNAc)1 (S)1. G13073 + H2O <=> G01391 + N-Acetyl-D-glucosamine 6-sulfate (R07810, EC 3.2.1.52). Catalysed by hexosaminidase: exo_I, chb.
7,8-Dihydroneopterin 3'-triphosphate <=> 6-Pyruvoyltetrahydropterin. 7,8-Dihydroneopterin 3'-triphosphate <=> 6-Pyruvoyltetrahydropterin + Triphosphate (R04286, EC 4.2.3.12). Catalysed by 6-pyruvoyltetrahydropterin/6-carboxytetrahydropterin synthase: queD.
Ammonia <=> L-Glutamine. ATP + L-Glutamate + Ammonia <=> ADP + Orthophosphate + L-Glutamine (R00253, EC 6.3.1.2). Catalysed by glutamine synthetase: glnA (SAMEA4384070_4798).
(2R)-3-Sulfolactate <=> 3-Sulfopyruvate. (2R)-3-Sulfolactate + NAD+ <=> 3-Sulfopyruvate + NADH + H+ (R07136, EC 1.1.1.37). Catalysed by malate dehydrogenase: mdh.
L-Aspartate 4-semialdehyde <=> L-2,4-Diaminobutanoate. L-Glutamate + L-Aspartate 4-semialdehyde <=> 2-Oxoglutarate + L-2,4-Diaminobutanoate (R06977, EC 2.6.1.76). Catalysed by diaminobutyrate-2-oxoglutarate transaminase: dat (SAMEA4384070_2486).
3-Oxopropanoate <=> Acetyl-CoA. 3-Oxopropanoate + CoA + NAD+ <=> Acetyl-CoA + CO2 + NADH + H+ (R00705, EC 1.2.1.18, 1.2.1.27). Catalysed by malonate-semialdehyde dehydrogenase (acetylating) / methylmalonate-semialdehyde dehydrogenase: mmsA_1 (SAMEA4384070_0636), mmsA_2 (SAMEA4384070_4621).
3-Oxopropanoate <=> Acetyl-CoA. 3-Oxopropanoate + CoA + NADP+ <=> Acetyl-CoA + CO2 + NADPH + H+ (R00706, EC 1.2.1.18). Catalysed by malonate-semialdehyde dehydrogenase (acetylating) / methylmalonate-semialdehyde dehydrogenase: mmsA_1, mmsA_2.
O-Phospho-L-homoserine <=> L-Threonine. O-Phospho-L-homoserine + H2O <=> L-Threonine + Orthophosphate (R01466, EC 4.2.3.1). Catalysed by threonine synthase: thrC (SAMEA4384070_0714).
Reduced FMN <=> FMN. Reduced FMN + NAD+ <=> FMN + NADH + H+ (R05705, EC 1.5.1.36, 1.5.1.41). Catalysed by flavin reductase (NADH): hpaC (SAMEA4384070_0662); NAD(P)H-flavin reductase: fre (SAMEA4384070_0233); flavin-dependent trigonelline monooxygenase, reductase component: C1-hpah (SAMEA4384070_3301).
Acetoacetate <=> (R)-3-Hydroxybutanoate. (R)-3-Hydroxybutanoate + NAD+ <=> Acetoacetate + NADH + H+ (R01361, EC 1.1.1.30). Catalysed by 3-hydroxybutyrate dehydrogenase: bdhA_1 (SAMEA4384070_0620).
1-Dephospho-KDO2-lipid A <=> 1-PEtN-KDO2-lipid A. Phosphatidylethanolamine + 1-Dephospho-KDO2-lipid A <=> Diacylglycerol + 1-PEtN-KDO2-lipid A (R12202, EC 2.7.8.43). Catalysed by lipid A ethanolaminephosphotransferase: eptA (SAMEA4384070_2270).
L-Serine <=> Pyruvate. L-Serine <=> Pyruvate + Ammonia (R00220, EC 4.3.1.17, 4.3.1.19). Catalysed by L-serine dehydratase: sdaB (SAMEA4384070_1673), sdaA (SAMEA4384070_2855); threonine dehydratase: tdcB_1, ilvA.
8-Amino-7-(carboxyamino)nonanoate <=> Dethiobiotin. 8-Amino-7-(carboxyamino)nonanoate + ATP <=> Dethiobiotin + ADP + Orthophosphate (R12934, EC 6.3.3.3). Catalysed by dethiobiotin synthetase: bioD1_1, bioD1_2.
Decaprenol phosphate + UDP-N-acetyl-D-glucosamine <=> GlcNAc-pyrophosphoryldecaprenol. UDP-N-acetyl-D-glucosamine + Decaprenol phosphate <=> UMP + GlcNAc-pyrophosphoryldecaprenol (R12075, EC 2.7.8.35). Catalysed by UDP-GlcNAc:undecaprenyl-phosphate/decaprenyl-phosphate GlcNAc-1-phosphate transferase: wecA_1 (SAMEA4384070_0126), wecA_2 (SAMEA4384070_2911).
1D-myo-Inositol 3-phosphate <=> myo-Inositol. 1D-myo-Inositol 3-phosphate + H2O <=> myo-Inositol + Orthophosphate (R01187, EC 3.1.3.25). Catalysed by myo-inositol-1(or 4)-monophosphatase: suhB_1 (SAMEA4384070_3178), suhB_2 (SAMEA4384070_3743).
6-Phospho-D-gluconate <=> 2-Dehydro-3-deoxy-6-phospho-D-gluconate. 6-Phospho-D-gluconate <=> 2-Dehydro-3-deoxy-6-phospho-D-gluconate + H2O (R02036, EC 4.2.1.12). Catalysed by phosphogluconate dehydratase: ilvD_1 (SAMEA4384070_4459).
(S)-Malate <=> Pyruvate + CO2. (S)-Malate + NADP+ <=> Pyruvate + CO2 + NADPH + H+ (R00216, EC 1.1.1.40). Catalysed by malate dehydrogenase (oxaloacetate-decarboxylating)(NADP+): maeB (SAMEA4384070_3601).
sn-Glycerol 3-phosphate <=> 1-Acyl-sn-glycerol 3-phosphate. sn-Glycerol 3-phosphate + Acyl-CoA <=> 1-Acyl-sn-glycerol 3-phosphate + CoA (R00851, EC 2.3.1.15). Catalysed by glycerol-3-phosphate O-acyltransferase: plsB (SAMEA4384070_4430).
1-Acyl-sn-glycerol 3-phosphate <=> Phosphatidate. Phosphatidate + CoA <=> 1-Acyl-sn-glycerol 3-phosphate + Acyl-CoA (R02241, EC 2.3.1.51). Catalysed by 1-acyl-sn-glycerol-3-phosphate acyltransferase: plsC (SAMEA4384070_4228).
(S)-1-Pyrroline-5-carboxylate <=> L-Proline. L-Proline + NAD+ <=> (S)-1-Pyrroline-5-carboxylate + NADH + H+ (R01248, EC 1.5.1.2). Catalysed by pyrroline-5-carboxylate reductase: proC.
1,6-Anhydro-N-acetyl-beta-muramate <=> N-Acetylmuramic acid 6-phosphate. ATP + 1,6-Anhydro-N-acetyl-beta-muramate + H2O <=> ADP + N-Acetylmuramic acid 6-phosphate (R12755, EC 2.7.1.170). Catalysed by anhydro-N-acetylmuramic acid kinase: anmK (SAMEA4384070_2281).
Prephenate <=> L-Arogenate. Oxaloacetate + L-Arogenate <=> L-Aspartate + Prephenate (R01731, EC 2.6.1.57). Catalysed by aromatic-amino-acid transaminase: tyrB.
alpha-D-Glucose 6-phosphate <=> D-Glucose 1-phosphate. D-Glucose 1-phosphate <=> alpha-D-Glucose 6-phosphate (R00959, EC 5.4.2.2). Catalysed by phosphoglucomutase: pgm.
Benzyl alcohol <=> Benzaldehyde. Benzyl alcohol + NAD+ <=> Benzaldehyde + NADH + H+ (R01763, EC 1.1.1.90). Catalysed by aryl-alcohol dehydrogenase: xylB_2.
L-Ornithine <=> D-Ornithine (R00672, EC 5.1.1.10). Catalysed by amino-acid racemase: ygeA.
L-Arogenate <=> L-Phenylalanine. L-Arogenate <=> L-Phenylalanine + H2O + CO2 (R00691, EC 4.2.1.51, 4.2.1.91). Catalysed by cyclohexadienyl dehydratase: pheC; chorismate mutase / prephenate dehydratase: pheA.
N-Acetyl-D-glucosamine <=> N-Acetyl-D-glucosamine 6-phosphate. ATP + N-Acetyl-D-glucosamine <=> ADP + N-Acetyl-D-glucosamine 6-phosphate (R01201, EC 2.7.1.59). Catalysed by N-acetylglucosamine kinase: nagK (SAMEA4384070_2075).
L-Ornithine <=> Putrescine. L-Ornithine <=> Putrescine + CO2 (R00670, EC 4.1.1.17). Catalysed by ornithine decarboxylase: speC (SAMEA4384070_4163).
Nitrate <=> Nitrite. Nitrate + Hydroquinone <=> Nitrite + Quinone + H2O (R09497, EC 1.7.5.1). Catalysed by nitrate reductase / nitrite oxidoreductase, alpha subunit: narG; nitrate reductase / nitrite oxidoreductase, beta subunit: narH; nitrate reductase gamma subunit: narI.
Thiosulfate <=> Tetrathionate. 2 Thiosulfate + 2 Ferricytochrome c <=> Tetrathionate + 2 Ferrocytochrome c (R00029, EC 1.8.2.2). Catalysed by thiosulfate dehydrogenase: adhB_2 (SAMEA4384070_3750).
UDP-glucuronate <=> UDP-D-galacturonate (R01385, EC 5.1.3.6). Catalysed by UDP-glucuronate 4-epimerase: rffG_2 (SAMEA4384070_2747).
Hexadecanoic acid <=> Palmitoyl-CoA. ATP + Hexadecanoic acid + CoA <=> AMP + Palmitoyl-CoA + Diphosphate (R01280, EC 6.2.1.3). Catalysed by long-chain-fatty-acid---CoA ligase: SAMEA4384070_0771, fadD_1 (SAMEA4384070_2522), fadD_2 (SAMEA4384070_2803).
Ubiquinone + NADH + H+ => Ubiquinol + NAD+. Ubiquinone + NADH + H+ + 4 H+ <=> Ubiquinol + NAD+ + 4 H+ (R11945, EC 7.1.1.2). Catalysed by NADH-quinone oxidoreductase subunit A: ndhC (SAMEA4384070_3424); NADH-quinone oxidoreductase subunit B: nuoB (SAMEA4384070_3423); NADH-quinone oxidoreductase subunit E: nuoE (SAMEA4384070_3421); NADH-quinone oxidoreductase subunit F: nuoF (SAMEA4384070_3420); NADH-quinone oxidoreductase subunit G: nuoG (SAMEA4384070_3418); NADH-quinone oxidoreductase subunit H: nuoH (SAMEA4384070_3417); NADH-quinone oxidoreductase subunit I: nuoI (SAMEA4384070_3416); NADH-quinone oxidoreductase subunit J: nuoJ (SAMEA4384070_3415); NADH-quinone oxidoreductase subunit K: nuoK (SAMEA4384070_3414); NADH-quinone oxidoreductase subunit L: nuoL (SAMEA4384070_3413); NADH-quinone oxidoreductase subunit M: nuoM (SAMEA4384070_3412); NADH-quinone oxidoreductase subunit N: nuoN (SAMEA4384070_3411); NADH-quinone oxidoreductase subunit C/D: nuoC (SAMEA4384070_3422).
D-Ribose 5-phosphate <=> 5-Phospho-alpha-D-ribose 1-diphosphate. ATP + D-Ribose 5-phosphate <=> AMP + 5-Phospho-alpha-D-ribose 1-diphosphate (R01049, EC 2.7.6.1). Catalysed by ribose-phosphate pyrophosphokinase: prs (SAMEA4384070_2057).
2-Oxoadipate <=> Glutaryl-CoA. 2-Oxoadipate + CoA + NAD+ <=> Glutaryl-CoA + CO2 + NADH + H+ (R01933, EC 1.2.1.-). Catalysed by dihydrolipoyl dehydrogenase: lpdA, lpd; 2-oxoglutarate dehydrogenase E2 component (dihydrolipoamide succinyltransferase): sucB.
Malonyl-[acyl-carrier protein] + Hexadecanoyl-[acp] <=> 3-Oxostearoyl-[acp]. Hexadecanoyl-[acp] + Malonyl-[acyl-carrier protein] <=> 3-Oxostearoyl-[acp] + Acyl-carrier protein + CO2 (R07762, EC 2.3.1.179, 2.3.1.41). Catalysed by 3-oxoacyl-[acyl-carrier-protein] synthase I: fabF_1, fabB; 3-oxoacyl-[acyl-carrier-protein] synthase II: fabF_2, fabF_3, fabF_4, fabF_5.
3-Oxostearoyl-[acp] <=> (3R)-3-Hydroxyoctadecanoyl-[acyl-carrier protein]. 3-Oxostearoyl-[acp] + NADPH + H+ <=> (3R)-3-Hydroxyoctadecanoyl-[acyl-carrier protein] + NADP+ (R07763, EC 1.1.1.100). Catalysed by 3-oxoacyl-[acyl-carrier protein] reductase: fabG_1, budC, fabG_3, fabG_5, fabG_8, fabG_10, SAMEA4384070_4401.
(3R)-3-Hydroxyoctadecanoyl-[acyl-carrier protein] <=> (2E)-Octadecenoyl-[acp]. (3R)-3-Hydroxyoctadecanoyl-[acyl-carrier protein] <=> (2E)-Octadecenoyl-[acp] + H2O (R07764, EC 2.3.1.-, 4.2.1.-). Catalysed by 3-hydroxyacyl-[acyl-carrier-protein] dehydratase: fabZ_2, fabZ_3.
Octanoic acid <=> [Lipoyl-carrier protein E2]-N6-octanoyl-L-lysine. ATP + Octanoic acid + Lipoyl-carrier protein E2 <=> [Lipoyl-carrier protein E2]-N6-octanoyl-L-lysine + AMP + Diphosphate (R12429, EC 6.3.1.20). Catalysed by lipoate---protein ligase: lplA (SAMEA4384070_2220).
Retinol <=> Retinal. Retinol + NAD+ <=> Retinal + NADH + H+ (R02124, EC 1.1.1.1). Catalysed by S-(hydroxymethyl)glutathione dehydrogenase / alcohol dehydrogenase: frmA (SAMEA4384070_1594); alcohol dehydrogenase, propanol-preferring: adhA (SAMEA4384070_2460).
CoA <=> Acyl-carrier protein. CoA + Apo-[acyl-carrier protein] <=> Adenosine 3',5'-bisphosphate + Acyl-carrier protein (R01625, EC 2.7.8.7). Catalysed by holo-[acyl-carrier protein] synthase: acpS (SAMEA4384070_3777); enterobactin synthetase component D / holo-[acyl-carrier protein] synthase: SAMEA4384070_3255.
Acyl-carrier protein <=> Pantetheine 4'-phosphate. Acyl-carrier protein + H2O <=> Pantetheine 4'-phosphate + Apo-[acyl-carrier protein] (R01623, EC 3.1.4.14). Catalysed by acyl carrier protein phosphodiesterase: SAMEA4384070_1088.
Pantetheine 4'-phosphate <=> Dephospho-CoA. Dephospho-CoA + H2O <=> Pantetheine 4'-phosphate + AMP (R03036, EC 3.6.1.9). Catalysed by nucleoside triphosphate diphosphatase: mazG (SAMEA4384070_0825).
Acetoacetyl-CoA <=> Acetoacetate. Succinyl-CoA + Acetoacetate <=> Succinate + Acetoacetyl-CoA (R00410, EC 2.8.3.5). Catalysed by 3-oxoacid CoA-transferase subunit A: scoA (SAMEA4384070_0615); 3-oxoacid CoA-transferase subunit B: scoB (SAMEA4384070_0616).
Acetoacetyl-CoA <=> (S)-3-Hydroxybutanoyl-CoA. (S)-3-Hydroxybutanoyl-CoA + NADP+ <=> Acetoacetyl-CoA + NADPH + H+ (R01976, EC 1.1.1.157). Catalysed by 3-hydroxybutyryl-CoA dehydrogenase: fadB2, paaH.
(S)-3-Hydroxybutanoyl-CoA <=> (R)-3-Hydroxybutanoyl-CoA (R03276, EC 5.1.2.3). Catalysed by 3-hydroxyacyl-CoA dehydrogenase / enoyl-CoA hydratase / 3-hydroxybutyryl-CoA epimerase: fadJ; 3-hydroxyacyl-CoA dehydrogenase / enoyl-CoA hydratase / 3-hydroxybutyryl-CoA epimerase / enoyl-CoA isomerase: fadB.

Name of this pathway: Metabolic pathways - Serratia ficaria
KEGG pathway sfj01100
